Aromatic Compounds Degradation, B Ketoadipate pathway in Leuconostoc pseudomesenteroides PS12
Subsystem of EMBL GEMs Leuconostoc pseudomesenteroides PS12, a genome-scale metabolic model of Leuconostoc pseudomesenteroides PS12. It holds 3 reactions and 1 gene.
The model file names no subsystems; reactions are grouped by the subsystem or pathway that their identifiers have in BiGG, VMH, KEGG or MetaCyc, so a group may be only a fragment of its pathway.

reaction | equation | compartment | EC | gene rule | PMID
OXOAEL: 3-oxoadipate enol-lactone hydrolase | H2O + 5-Oxo-4,5-dihydrofuran-2-acetate => H+ + 3-Oxoadipate | cytosol | 3.1.1.24 | WP_004911431.1 | -
PCADYOX: Protocatechuate 3 4 dioxygenase | O2 + 3,4-Dihydroxybenzoate => 2 H+ + Cis,cis-Butadiene-1,2,4-tricarboxylate | cytosol | 1.13.11.3 | - | -
MUCCY_kt: MUCCY kt | H+ + Cis,cis-Butadiene-1,2,4-tricarboxylate => 4-Carboxymuconolactone | cytosol | 5.5.1.2 | - | -